sma_target_model_sco_complete (kaist-sbml/gem): Glycosaminoglycan degradation
Organism: an organism or community that the file does not name
3 reactions and 4 genes.

reaction | equation | compartment | EC | gene rule | PMID
R07807: R07807_c | H2O + (Gal)3(GlcNAc)2(S)2 <-> D-Galactose + (Gal)2(GlcNAc)2(S)2 | cytoplasm | - | SAP1_RS05390 | -
R07816: R07816_c | (GlcA)2(GlcNAc)2(S)2 + H2O <-> (GlcA)2(GlcNAc)1(S)2 + N-Acetyl-D-glucosamine | cytoplasm | - | SAP1_RS30930 or SAP1_RS10635 | -
R07815: acetyl-CoA:heparan-alpha-D-glucosaminide N-acetyltransferase | CoA + (GlcA)2(GlcNAc)2(S)2 <-> Acetyl-CoA + (GlcA)2(GlcN)1(GlcNAc)1(S)2 | cytoplasm | - | SAP1_RS06915 | -